One subsystem of Shigella_0 (cgj-tang/MAMBO_MCMC_run), a genome-scale metabolic model of Shigella flexneri 2002017: 3 reactions and 2 genes.
The model file names no subsystems; reactions are grouped by the subsystem or pathway that their identifiers have in BiGG, VMH, KEGG or MetaCyc, so a group may be only a fragment of its pathway.

1. rxn07261, EC 2.7.8.1
   CMP + 2 H+ + Plasmenylethanolamine ⇌ CDPethanolamine + 1-Alkenyl-2-acylglycerol  (cytosol_0)
   Genes: fig|591020.3.peg.98

2. CDPethanolamine 1 alkyl 2 acylglycerol ethanolaminephosphotransferase, EC 2.7.8.1
   CDPethanolamine + 1-Alkyl-2-acylglycerol ⇌ CMP + 2 H+ + 1-Alkyl-2-acylglycerophosphoethanolamine  (cytosol_0)
   Genes: fig|591020.3.peg.98

3. Acetyl-CoA:1-alkyl-sn-glycero-3-phosphate 2-O-acetyltransferase, EC 2.3.1.105
   Acetyl-CoA + 1-Alkyl-sn-glycero-3-phosphate ⇌ CoA + 2-Acetyl-1-alkyl-sn-glycero-3-phosphate  (cytosol_0)
   Genes: fig|591020.3.peg.1800

Subsystem: Ether lipid metabolism